# Teichoic acid biosynthesis - Candidatus Endolissoclinum faulkneri L5
KEGG pathway efk00552
Organism: Candidatus Endolissoclinum faulkneri L5 (Prokaryotes > Bacteria > Alphaproteobacteria > Endolissoclinum)
Genes are placed on KEGG's reference pathway by orthology. The organism may not use every step.
Class: Metabolism > Glycan biosynthesis and metabolism

Reactions
* di-trans,poly-cis-Undecaprenyl diphosphate => di-trans,poly-cis-Undecaprenyl phosphate. di-trans,poly-cis-Undecaprenyl diphosphate + H2O <=> di-trans,poly-cis-Undecaprenyl phosphate + Orthophosphate (R05627, EC 3.6.1.27). Catalysed by undecaprenyl-diphosphatase: uppP (P856_738).
